Cardiolipin Biosynthesis CL(10:0/17:0/i-17:0/i-18:0) (SMP0178528)

Organism: Homo sapiens
Category: Metabolite Pathway / Metabolic

Reactions among these elements:
1. Dihydroxyacetone phosphate + NADH => Glycerol 3-phosphate + NAD; catalyst: Glycerol-3-phosphate dehydrogenase [NAD(+)], cytoplasmic (GPD1)
2. Decanoyl-CoA + Glycerol 3-phosphate => Coenzyme A + LysoPA(10:0/0:0); catalyst: Glycerol-3-phosphate acyltransferase (GPAM), glycerol-3-phosphate acyltransferase
3. LysoPA(10:0/0:0) + Heptadecanoyl-CoA => Coenzyme A + PA(10:0/17:0); catalyst: 1-Acyl-sn-glycerol-3-phosphate acyltransferase epsilon

Proteins:
Glycerol-3-phosphate dehydrogenase [NAD(+)], cytoplasmic (GPD1, P21695); 1-Acyl-sn-glycerol-3-phosphate acyltransferase epsilon (AGPAT5, Q9NUQ2); Phosphatidate cytidylyltransferase 2 (CDS2, O95674); CDP-diacylglycerol--glycerol-3-phosphate 3-phosphatidyltransferase, mitochondrial (PGS1, Q32NB8); Phosphatidylglycerophosphatase and protein-tyrosine phosphatase 1 (PTPMT1, Q8WUK0); Cardiolipin synthase (CRLS1, Q9UJA2); Glycerol-3-phosphate acyltransferase

Genes in the diagram:
GPAM

Metabolites:
CDP-DG(i-17:0/i-18:0); Coenzyme A; Cytidine monophosphate; Cytidine triphosphate; Decanoyl-CoA; Dihydroxyacetone phosphate; Glycerol 3-phosphate; Heptadecanoyl-CoA; Hydrogen Ion; LysoPA(10:0/0:0); NAD; NADH; PA(10:0/17:0); PG(16:0/16:0); Phosphate; Pyrophosphate; Water

Description:
Cardiolipin (CL) is an important component of the inner mitochondrial membrane where it constitutes about 20% of the total lipid composition. It is essential for the optimal function of numerous enzymes that are involved in mitochondrial energy metabolism (Wikipedia). Cardiolipin biosynthesis occurs mainly in the mitochondria, but there also exists an alternative synthesis route for CDP-diacylglycerol that takes place in the endoplasmic reticulum. This second route may supplement this pathway. All membrane-localized enzymes are coloured dark green in the image. First, dihydroxyacetone phosphate (or glycerone phosphate) from glycolysis is used by the cytosolic enzyme glycerol-3-phosphate dehydrogenase [NAD(+)] to synthesize sn-glycerol 3-phosphate. Second, the mitochondrial outer membrane enzyme glycerol-3-phosphate acyltransferase esterifies an acyl-group to the sn-1 position of sn-glycerol 3-phosphate to form 1-acyl-sn-glycerol 3-phosphate (lysophosphatidic acid or LPA). Third, the enzyme 1-acyl-sn-glycerol-3-phosphate acyltransferase converts LPA into phosphatidic acid (PA or 1,2-diacyl-sn-glycerol 3-phosphate) by esterifying an acyl-group to the sn-2 position of the glycerol backbone. PA is then transferred to the inner mitochondrial membrane to continue cardiolipin synthesis. Fourth, magnesium-dependent phosphatidate cytidylyltransferase catalyzes the conversion of PA into CDP-diacylglycerol. Fifth, CDP-diacylglycerol--glycerol-3-phosphate 3-phosphatidyltransferase synthesizes phosphatidylglycerophosphate (PGP). Sixth, phosphatidylglycerophosphatase and protein-tyrosine phosphatase dephosphorylates PGP to form phosphatidylglycerol (PG). Last, cardiolipin synthase catalyzes the synthesis of cardiolipin by transferring a phosphatidyl group from a second CDP-diacylglycerol to PG. It requires a divalent metal cation cofactor.

References:
PMID 16678169, PMID 21173190, PMID 22409430, PMID 18238778, PMID 24549054, PMID 7772607, PMID 14702039, PMID 17974005